Pathway: Metabolic pathways - Flavobacterium psychrophilum JIP02/86 (part 5 of 5)
KEGG pathway fps01100
Organism: Flavobacterium psychrophilum JIP02/86 (Prokaryotes > Bacteria > Bacteroidota > Flavobacterium)
Derived from the reference map by orthology, which does not show that the pathway is active here.

[Further reactions]
* Uroporphyrinogen I <=> Coproporphyrinogen I. Uroporphyrinogen I <=> Coproporphyrinogen I + 4 CO2 (R04972, EC 4.1.1.37). Catalysed by uroporphyrinogen decarboxylase: hemE.
* Heme <=> Heme O. Heme + H2O + trans,trans-Farnesyl diphosphate <=> Heme O + Diphosphate (R07411, EC 2.5.1.141). Catalysed by heme o synthase: cyoE (FP2106).
* Heme O <=> Heme A. Heme O + H2O + 2 Acceptor <=> Heme A + 2 Reduced acceptor (R07412, EC 1.17.99.9). Catalysed by heme a synthase: ctaA (FP1645).
* Hydroxyproline <=> L-1-Pyrroline-3-hydroxy-5-carboxylate. Hydroxyproline + NAD+ <=> L-1-Pyrroline-3-hydroxy-5-carboxylate + NADH + H+ (R03291, EC 1.5.1.2). Catalysed by pyrroline-5-carboxylate reductase: proC.
* Hydroxyproline <=> L-1-Pyrroline-3-hydroxy-5-carboxylate. Hydroxyproline + NADP+ <=> L-1-Pyrroline-3-hydroxy-5-carboxylate + NADPH + H+ (R03293, EC 1.5.1.2). Catalysed by pyrroline-5-carboxylate reductase: proC.
* alpha-D-Ribose 1-phosphate <=> D-Ribose 5-phosphate (R01057, EC 5.4.2.2). Catalysed by phosphoglucomutase: FP1138.
* UMP <=> UTP. UTP + H2O <=> UMP + Diphosphate (R00662, EC 3.6.1.-). Catalysed by nucleoside triphosphate pyrophosphatase: maf.
* UMP <=> Uridine. UMP + H2O <=> Uridine + Orthophosphate (R00963, EC 3.1.3.5). Catalysed by 5'-nucleotidase: FP1833; 5'/3'-nucleotidase: surE.
* UMP <=> Uracil. UMP + Diphosphate <=> Uracil + 5-Phospho-alpha-D-ribose 1-diphosphate (R00966, EC 2.4.2.9). Catalysed by uracil phosphoribosyltransferase: upp (FP2471); pyrimidine operon attenuation protein / uracil phosphoribosyltransferase: pyrR2 (FP1442), pyrR1 (FP1796).
* UMP <=> Uridine. UTP + Uridine <=> UDP + UMP (R00967). Catalysed by uridine kinase: udk.
* UMP <=> Uridine. GTP + Uridine <=> GDP + UMP (R00968, EC 2.7.1.48). Catalysed by uridine kinase: udk.
* UMP <=> Uridine. ITP + Uridine <=> IDP + UMP (R00970). Catalysed by uridine kinase: udk.
* UMP <=> Uridine. dGTP + Uridine <=> dGDP + UMP (R01880). Catalysed by uridine kinase: udk.
* UMP <=> Uridine. dTTP + Uridine <=> dTDP + UMP (R02097). Catalysed by uridine kinase: udk.
* UMP <=> Uridine. dCTP + Uridine <=> dCDP + UMP (R02327). Catalysed by uridine kinase: udk.
* UMP <=> Uridine. dUTP + Uridine <=> dUDP + UMP (R02332). Catalysed by uridine kinase: udk.
* Thiamin diphosphate <=> Thiamin monophosphate. Thiamin diphosphate + H2O <=> Thiamin monophosphate + Orthophosphate (R00615, EC 3.6.1.-). Catalysed by ribosome biogenesis GTPase / thiamine phosphate phosphatase: rsgA.
* Thiamin diphosphate <=> Thiamin triphosphate. Thiamin diphosphate + ADP <=> Thiamin triphosphate + AMP (R11319, EC 2.7.4.3). Catalysed by adenylate kinase: adk.
* 2-Polyprenyl-6-methoxy-1,4-benzoquinone <=> 2-Polyprenyl-3-methyl-6-methoxy-1,4-benzoquinone. 2-Polyprenyl-6-methoxy-1,4-benzoquinone + S-Adenosyl-L-methionine <=> 2-Polyprenyl-3-methyl-6-methoxy-1,4-benzoquinone + S-Adenosyl-L-homocysteine (R08774). Catalysed by demethylmenaquinone methyltransferase / 2-methoxy-6-polyprenyl-1,4-benzoquinol methylase: ubiE.
* meso-2,6-Diaminoheptanedioate <=> UDP-N-acetylmuramoyl-L-alanyl-gamma-D-glutamyl-meso-2,6-diaminopimelate. ATP + UDP-N-acetylmuramoyl-L-alanyl-D-glutamate + meso-2,6-Diaminoheptanedioate <=> ADP + Orthophosphate + UDP-N-acetylmuramoyl-L-alanyl-gamma-D-glutamyl-meso-2,6-diaminopimelate (R02788, EC 6.3.2.13). Catalysed by UDP-N-acetylmuramoyl-L-alanyl-D-glutamate--2,6-diaminopimelate ligase: murE (FP2061).
* UDP-N-acetylmuramoyl-L-alanyl-gamma-D-glutamyl-meso-2,6-diaminopimelate <=> UDP-N-acetylmuramoyl-L-alanyl-D-glutamyl-6-carboxy-L-lysyl-D-alanyl-D-alanine. ATP + UDP-N-acetylmuramoyl-L-alanyl-gamma-D-glutamyl-meso-2,6-diaminopimelate + D-Alanyl-D-alanine <=> ADP + Orthophosphate + UDP-N-acetylmuramoyl-L-alanyl-D-glutamyl-6-carboxy-L-lysyl-D-alanyl-D-alanine (R04617, EC 6.3.2.10). Catalysed by Alr-MurF fusion protein: mur_alr (FP1064); UDP-N-acetylmuramoyl-tripeptide--D-alanyl-D-alanine ligase: murF (FP1390).
* UDP-N-acetylmuramoyl-L-alanyl-D-glutamyl-6-carboxy-L-lysyl-D-alanyl-D-alanine <=> Undecaprenyl-diphospho-N-acetylmuramoyl-L-alanyl-D-glutamyl-meso-2,6-diaminopimeloyl-D-alanyl-D-alanine. UDP-N-acetylmuramoyl-L-alanyl-D-glutamyl-6-carboxy-L-lysyl-D-alanyl-D-alanine + di-trans,poly-cis-Undecaprenyl phosphate <=> UMP + Undecaprenyl-diphospho-N-acetylmuramoyl-L-alanyl-D-glutamyl-meso-2,6-diaminopimeloyl-D-alanyl-D-alanine (R05630, EC 2.7.8.13). Catalysed by phospho-N-acetylmuramoyl-pentapeptide-transferase: mraY (FP2060).
* Undecaprenyl-diphospho-N-acetylmuramoyl-L-alanyl-D-glutamyl-meso-2,6-diaminopimeloyl-D-alanyl-D-alanine <=> Undecaprenyl-diphospho-N-acetylmuramoyl-(N-acetylglucosamine)-L-alanyl-D-glutamyl-meso-2,6-diaminopimeloyl-D-alanyl-D-alanine. Undecaprenyl-diphospho-N-acetylmuramoyl-L-alanyl-D-glutamyl-meso-2,6-diaminopimeloyl-D-alanyl-D-alanine + UDP-N-acetyl-alpha-D-glucosamine <=> Undecaprenyl-diphospho-N-acetylmuramoyl-(N-acetylglucosamine)-L-alanyl-D-glutamyl-meso-2,6-diaminopimeloyl-D-alanyl-D-alanine + UDP (R05032, EC 2.4.1.227). Catalysed by UDP-N-acetylglucosamine--N-acetylmuramyl-(pentapeptide) pyrophosphoryl-undecaprenol N-acetylglucosamine transferase: murG (FP2057).
* D-Glucuronolactone <=> D-Glucarate. D-Glucuronolactone + NAD+ + 2 H2O <=> D-Glucarate + NADH + H+ (R02957, EC 1.2.1.3). Catalysed by aldehyde dehydrogenase (NAD+): aldH, pcd.
* Indole-3-acetaldehyde <=> Indole-3-acetate. Indole-3-acetaldehyde + NAD+ + H2O <=> Indole-3-acetate + NADH + H+ (R02678, EC 1.2.1.3). Catalysed by aldehyde dehydrogenase (NAD+): aldH, pcd.
* L-Formylkynurenine <=> Formylanthranilate. L-Formylkynurenine + H2O <=> Formylanthranilate + L-Alanine (R03936, EC 3.7.1.3). Catalysed by kynureninase: kynU.
* Anthranilate <=> L-Kynurenine. L-Kynurenine + H2O <=> Anthranilate + L-Alanine (R00987, EC 3.7.1.3). Catalysed by kynureninase: kynU.
* 3-Hydroxyanthranilate <=> Cinnavalininate. 2 3-Hydroxyanthranilate + 4 Oxygen <=> Cinnavalininate + 2 Superoxide + 2 Hydrogen peroxide + 2 H+ (R02670, EC 1.11.1.21). Catalysed by catalase-peroxidase: katG.
* Nicotinate D-ribonucleotide <=> Nicotinate D-ribonucleoside. Nicotinate D-ribonucleotide + H2O <=> Nicotinate D-ribonucleoside + Orthophosphate (R03346, EC 3.1.3.5). Catalysed by 5'-nucleotidase: FP1833; 5'/3'-nucleotidase: surE.
* Nicotinate D-ribonucleoside <=> Nicotinate. Nicotinate D-ribonucleoside + Orthophosphate <=> Nicotinate + alpha-D-Ribose 1-phosphate + H+ (R02295, EC 2.4.2.1). Catalysed by purine-nucleoside phosphorylase: deoD.
* NAD+ <=> NADP+. ATP + NAD+ <=> ADP + NADP+ (R00104, EC 2.7.1.23). Catalysed by NAD+ kinase: ppnK (FP2093).
* NAD+ <=> Nicotinamide. NAD+ + Histone N6-acetyl-L-lysine + H2O <=> Nicotinamide + Histone-L-lysine + O-Acetyl-ADP-ribose + H+ (R10633, EC 2.3.1.286). Catalysed by NAD-dependent protein deacetylase/lipoamidase: npdA (FP1806).
* NAD+ <=> Nicotinamide. NAD+ + Protein N6-acetyl-L-lysine + H2O <=> Nicotinamide + Protein lysine + O-Acetyl-ADP-ribose + H+ (R10634, EC 2.3.1.286). Catalysed by NAD-dependent protein deacetylase/lipoamidase: npdA.
* dGDP <=> dGTP. dGTP + Pyruvate <=> dGDP + Phosphoenolpyruvate (R01858, EC 2.7.1.40). Catalysed by pyruvate kinase: pykA.
* dGDP <=> dGMP. ATP + dGMP <=> ADP + dGDP (R02090, EC 2.7.4.8). Catalysed by guanylate kinase: gmk.
* dCDP <=> dCMP. ATP + dCMP <=> ADP + dCDP (R01665, EC 2.7.4.25). Catalysed by CMP/dCMP kinase: cmk.
* 4-Methyl-2-oxopentanoate <=> L-Leucine. L-Leucine + H2O + NAD+ <=> 4-Methyl-2-oxopentanoate + Ammonia + NADH + H+ (R01088, EC 1.4.1.9). Catalysed by leucine dehydrogenase: vdh.
* Links Enzyme N6-(lipoyl)lysine + 4-Methyl-2-oxopentanoate and [Dihydrolipoyllysine-residue (2-methylpropanoyl)transferase] S-(3-methylbutanoyl)dihydrolipoyllysine. 4-Methyl-2-oxopentanoate + Enzyme N6-(lipoyl)lysine <=> [Dihydrolipoyllysine-residue (2-methylpropanoyl)transferase] S-(3-methylbutanoyl)dihydrolipoyllysine + CO2 (R01702, EC 1.2.4.4). Catalysed by 2-oxoisovalerate dehydrogenase E1 component: bfmBA.
* L-Alanine <=> Pyruvate. L-Alanine + NAD+ + H2O <=> Pyruvate + Ammonia + NADH + H+ (R00396, EC 1.4.1.1). Catalysed by alanine dehydrogenase: ald (FP1068).
* L-Alanine <=> D-Alanine (R00401, EC 5.1.1.1). Catalysed by Alr-MurF fusion protein: mur_alr.
* Indole <=> L-Tryptophan. L-Serine + Indole <=> L-Tryptophan + H2O (R00674, EC 4.2.1.20). Catalysed by tryptophan synthase alpha chain: trpA; tryptophan synthase beta chain: trpB.
* Pyridoxal phosphate <=> Pyridoxamine phosphate. Pyridoxamine phosphate + H2O + Oxygen <=> Pyridoxal phosphate + Ammonia + Hydrogen peroxide (R00277, EC 1.4.3.5). Catalysed by pyridoxamine 5'-phosphate oxidase: pdxH.
* Thymidine <=> dTMP. ATP + Thymidine <=> ADP + dTMP (R01567, EC 2.7.1.21). Catalysed by thymidine kinase: tdk (FP1063).
* dTTP <=> dTMP. dTTP + H2O <=> dTMP + Diphosphate (R11323, EC 3.6.1.-). Catalysed by nucleoside triphosphate pyrophosphatase: maf.
* Thymidine <=> dTMP. dTMP + H2O <=> Thymidine + Orthophosphate (R01569, EC 3.1.3.5). Catalysed by 5'-nucleotidase: FP1833; 5'/3'-nucleotidase: surE.
* 7,8-Diaminononanoate <=> 8-Amino-7-(carboxyamino)nonanoate. 7,8-Diaminononanoate + CO2 <=> 8-Amino-7-(carboxyamino)nonanoate (R12933, EC 6.3.3.3). Catalysed by dethiobiotin synthetase: bioD.
* 3-Hydroxypimeloyl-CoA <=> 3-Oxopimeloyl-CoA. 3-Hydroxypimeloyl-CoA + NAD+ <=> 3-Oxopimeloyl-CoA + NADH + H+ (R05305, EC 1.1.1.35). Catalysed by 3-hydroxyacyl-CoA dehydrogenase: FP1723.
* 3-Oxopimeloyl-CoA <=> Glutaryl-CoA. 3-Oxopimeloyl-CoA + CoA <=> Glutaryl-CoA + Acetyl-CoA (R05586, EC 2.3.1.16). Catalysed by acetyl-CoA acyltransferase: FP1725.
* Biotin <=> Biotinyl-5'-AMP. ATP + Biotin <=> Diphosphate + Biotinyl-5'-AMP (R01074, EC 6.3.4.15). Catalysed by BirA family transcriptional regulator, biotin operon repressor / biotin---[acetyl-CoA-carboxylase] ligase: birA (FP2614).
* Biotinyl-5'-AMP <=> Holo-[carboxylase]. Biotinyl-5'-AMP + Apo-[carboxylase] <=> AMP + Holo-[carboxylase] (R05145, EC 6.3.4.15). Catalysed by BirA family transcriptional regulator, biotin operon repressor / biotin---[acetyl-CoA-carboxylase] ligase: birA.
* HCO3- <=> CO2. HCO3- + H+ <=> CO2 + H2O (R10092, EC 4.2.1.1). Catalysed by carbonic anhydrase: cynT (FP2029).
* Tetrahydrobiopterin <=> 4a-Hydroxytetrahydrobiopterin. L-Phenylalanine + Tetrahydrobiopterin + Oxygen <=> L-Tyrosine + 4a-Hydroxytetrahydrobiopterin (R07211, EC 1.14.16.1). Catalysed by phenylalanine-4-hydroxylase: phhA.
* Tetrahydrobiopterin <=> 7,8-Dihydrobiopterin. Tetrahydrobiopterin + NADP+ <=> 7,8-Dihydrobiopterin + NADPH + H+ (R11765, EC 1.5.1.3). Catalysed by dihydrofolate reductase: dfrA.
* Propanoate <=> Propanoyl-CoA. ATP + Propanoate + CoA <=> AMP + Diphosphate + Propanoyl-CoA (R00925, EC 6.2.1.1). Catalysed by acetyl-CoA synthetase: acsA.
* D-Tagatose 6-phosphate <=> D-Tagatose 1,6-bisphosphate. D-Tagatose 6-phosphate + ATP <=> D-Tagatose 1,6-bisphosphate + ADP (R03236, EC 2.7.1.11). Catalysed by 6-phosphofructokinase 1: pfkA.
* D-Tagatose 6-phosphate <=> D-Tagatose 1,6-bisphosphate. CTP + D-Tagatose 6-phosphate <=> CDP + D-Tagatose 1,6-bisphosphate (R03237, EC 2.7.1.11). Catalysed by 6-phosphofructokinase 1: pfkA.
* D-Tagatose 6-phosphate <=> D-Tagatose 1,6-bisphosphate. UTP + D-Tagatose 6-phosphate <=> UDP + D-Tagatose 1,6-bisphosphate (R03238, EC 2.7.1.11). Catalysed by 6-phosphofructokinase 1: pfkA.
* D-Tagatose 6-phosphate <=> D-Tagatose 1,6-bisphosphate. ITP + D-Tagatose 6-phosphate <=> IDP + D-Tagatose 1,6-bisphosphate (R03239, EC 2.7.1.11). Catalysed by 6-phosphofructokinase 1: pfkA.
* 4-Aminobutyraldehyde <=> 4-Aminobutanoate. 4-Aminobutyraldehyde + NADP+ + H2O <=> 4-Aminobutanoate + NADPH + H+ (R01986, EC 1.2.1.3). Catalysed by aldehyde dehydrogenase (NAD+): aldH, pcd.
* 4-Aminobutyraldehyde <=> 4-Aminobutanoate. 4-Aminobutyraldehyde + NAD+ + H2O <=> 4-Aminobutanoate + NADH + H+ (R02549, EC 1.2.1.3). Catalysed by aldehyde dehydrogenase (NAD+): aldH, pcd.
* Putrescine <=> N-Acetylputrescine. Acetyl-CoA + Putrescine <=> CoA + N-Acetylputrescine (R01154, EC 2.3.1.57). Catalysed by diamine N-acetyltransferase: FP1214.
* L-Glutamate 5-semialdehyde <=> L-Glutamate. L-Glutamate 5-semialdehyde + NAD+ + H2O <=> L-Glutamate + NADH + H+ (R00245, EC 1.2.1.88). Catalysed by 1-pyrroline-5-carboxylate dehydrogenase: pruA.
* 3'-Phosphoadenylyl sulfate <=> Adenylyl sulfate. 3'-Phosphoadenylyl sulfate + H2O <=> Adenylyl sulfate + Orthophosphate (R00508, EC 3.1.3.7). Catalysed by bifunctional oligoribonuclease and PAP phosphatase NrnA: fjo19 (FP1893).
* sn-Glycerol 3-phosphate <=> Glycerone phosphate. sn-Glycerol 3-phosphate + NAD+ <=> Glycerone phosphate + NADH + H+ (R00842, EC 1.1.1.94). Catalysed by glycerol-3-phosphate dehydrogenase (NAD(P)+): gpsA (FP0141).
* sn-Glycerol 3-phosphate <=> Glycerone phosphate. sn-Glycerol 3-phosphate + NADP+ <=> Glycerone phosphate + NADPH + H+ (R00844, EC 1.1.1.94). Catalysed by glycerol-3-phosphate dehydrogenase (NAD(P)+): gpsA.
* 1,2-Diacyl-sn-glycerol <=> Phosphatidate. ATP + 1,2-Diacyl-sn-glycerol <=> ADP + Phosphatidate (R02240, EC 2.7.1.107). Catalysed by diacylglycerol kinase (ATP): dgkA (FP1593).
* N-Acetyl-D-glucosamine 6-phosphate <=> N-Acetylmuramic acid 6-phosphate. (R)-Lactate + N-Acetyl-D-glucosamine 6-phosphate <=> N-Acetylmuramic acid 6-phosphate + H2O (R08555, EC 4.2.1.126). Catalysed by N-acetylmuramic acid 6-phosphate etherase: FP0725.
* 1-Aminocyclopropane-1-carboxylate <=> 2-Oxobutanoate. 1-Aminocyclopropane-1-carboxylate + H2O <=> 2-Oxobutanoate + Ammonia (R00997, EC 3.5.99.7). Catalysed by 1-aminocyclopropane-1-carboxylate deaminase: acdS (FP1206).
* D-Glucose 6-phosphate <=> D-Fructose 6-phosphate (R00771, EC 5.3.1.9). Catalysed by glucose-6-phosphate isomerase: pgi.
* Glutathione <=> Cys-Gly. Glutathione + H2O <=> Cys-Gly + L-Glutamate (R00494, EC 3.4.19.13). Catalysed by gamma-glutamyltranspeptidase / glutathione hydrolase: ggt (FP1721).
* Cys-Gly <=> Glycine + L-Cysteine. Cys-Gly + H2O <=> L-Cysteine + Glycine (R00899, EC 3.4.11.2, 3.4.13.-). Catalysed by aminopeptidase N: FP1008; dipeptidase D: pepD (FP1929).
* Glutathione <=> (5-L-Glutamyl)-L-amino acid. Glutathione + L-Amino acid <=> Cys-Gly + (5-L-Glutamyl)-L-amino acid (R01262, EC 2.3.2.2). Catalysed by gamma-glutamyltranspeptidase / glutathione hydrolase: ggt.
* R-S-Glutathione <=> R-S-Cysteinylglycine. R-S-Glutathione + H2O <=> R-S-Cysteinylglycine + L-Glutamate (R03916, EC 2.3.2.2). Catalysed by gamma-glutamyltranspeptidase / glutathione hydrolase: ggt.
* R-S-Cysteinylglycine <=> S-Substituted L-cysteine. R-S-Cysteinylglycine + H2O <=> S-Substituted L-cysteine + Glycine (R04951, EC 3.4.11.2, 3.4.13.-). Catalysed by aminopeptidase N: FP1008; dipeptidase D: pepD.
* Glutathione disulfide <=> Glutathione. Hydrogen peroxide + 2 Glutathione <=> Glutathione disulfide + 2 H2O (R00274, EC 1.11.1.9). Catalysed by glutathione peroxidase: bsaA (FP1417).
* L-Asparagine <=> L-Aspartate. L-Asparagine + H2O <=> L-Aspartate + Ammonia (R00485, EC 3.5.1.1). Catalysed by L-asparaginase: ansA (FP2291); L-asparaginase / beta-aspartyl-peptidase: FP1109.
* L-Asparagine <=> L-Aspartate. ATP + L-Aspartate + L-Glutamine + H2O <=> AMP + Diphosphate + L-Asparagine + L-Glutamate (R00578, EC 6.3.5.4). Catalysed by asparagine synthase (glutamine-hydrolysing): FP0526, asnB (FP1997).
* ITP <=> IMP. ITP + H2O <=> IMP + Diphosphate (R00720, EC 3.6.1.66). Catalysed by XTP/dITP diphosphohydrolase: FP1819.
* ITP <=> IDP. ATP + IDP <=> ADP + ITP (R00722, EC 2.7.4.6). Catalysed by nucleoside-diphosphate kinase: ndk.
* Dolichyl phosphate D-mannose <=> GDP-mannose + Dolichyl phosphate. GDP-mannose + Dolichyl phosphate <=> GDP + Dolichyl phosphate D-mannose (R01009, EC 2.4.1.83). Catalysed by dolichol-phosphate mannosyltransferase: FP0165.
* O-Acetyl-L-homoserine <=> L-Homocysteine. O-Acetyl-L-homoserine + Hydrogen sulfide <=> L-Homocysteine + Acetate (R01287, EC 2.5.1.49). Catalysed by O-acetylhomoserine (thiol)-lyase: metY.
* Cob(I)alamin <=> Cobamide coenzyme. ATP + Cob(I)alamin <=> Triphosphate + Cobamide coenzyme (R01492, EC 2.5.1.17). Catalysed by cob(I)alamin adenosyltransferase: FP0583.
* Deoxycytidine <=> dCMP. dCMP + H2O <=> Deoxycytidine + Orthophosphate (R01664, EC 3.1.3.5). Catalysed by 5'-nucleotidase: FP1833; 5'/3'-nucleotidase: surE.
* Deoxycytidine <=> dCMP. ATP + Deoxycytidine <=> ADP + dCMP (R01666, EC 2.7.1.74). Catalysed by deoxyadenosine/deoxycytidine kinase: FP0262.
* Pyridoxal <=> Pyridoxamine. Pyridoxamine + H2O + Oxygen <=> Pyridoxal + Ammonia + Hydrogen peroxide (R01710, EC 1.4.3.5). Catalysed by pyridoxamine 5'-phosphate oxidase: pdxH.
* Pyridoxal <=> Pyridoxine. Pyridoxine + Oxygen <=> Pyridoxal + Hydrogen peroxide (R01711, EC 1.4.3.5). Catalysed by pyridoxamine 5'-phosphate oxidase: pdxH.
* (R)-S-Lactoylglutathione <=> (R)-Lactate. (R)-S-Lactoylglutathione + H2O <=> Glutathione + (R)-Lactate (R01736, EC 3.1.2.6). Catalysed by hydroxyacylglutathione hydrolase: FP1815.
* O-Acetyl-L-homoserine <=> L-Homocysteine. O-Acetyl-L-homoserine + Thiosulfate + Thioredoxin + H+ <=> L-Homocysteine + Sulfite + Thioredoxin disulfide + Acetate (R02026). Catalysed by O-acetylhomoserine (thiol)-lyase: metY.
* Imidazole-4-acetaldehyde <=> Imidazole-4-acetate. Imidazole-4-acetaldehyde + NAD+ + H2O <=> Imidazole-4-acetate + NADH + H+ (R04065, EC 1.2.1.3). Catalysed by aldehyde dehydrogenase (NAD+): aldH, pcd.
* Nicotinamide-beta-riboside <=> Nicotinamide. Nicotinamide-beta-riboside + Orthophosphate <=> Nicotinamide + alpha-D-Ribose 1-phosphate (R02294, EC 2.4.2.1). Catalysed by purine-nucleoside phosphorylase: deoD.
* Nicotinamide-beta-riboside <=> Nicotinamide D-ribonucleotide. Nicotinamide D-ribonucleotide + H2O <=> Nicotinamide-beta-riboside + Orthophosphate (R02323, EC 3.1.3.5). Catalysed by 5'-nucleotidase: FP1833; 5'/3'-nucleotidase: surE.
* Nicotinamide D-ribonucleotide <=> NAD+. ATP + Nicotinamide D-ribonucleotide <=> Diphosphate + NAD+ (R00137, EC 2.7.7.18). Catalysed by nicotinate-nucleotide adenylyltransferase: nadD.
* Deoxycytidine <=> Deoxyuridine. Deoxycytidine + H2O <=> Deoxyuridine + Ammonia (R02485, EC 3.5.4.5). Catalysed by cytidine deaminase: cdd.
* Deoxyuridine <=> dUMP. ATP + Deoxyuridine <=> ADP + dUMP (R02099, EC 2.7.1.21). Catalysed by thymidine kinase: tdk.
* Deoxyuridine <=> dUMP. dUMP + H2O <=> Deoxyuridine + Orthophosphate (R02102, EC 3.1.3.5). Catalysed by 5'-nucleotidase: FP1833; 5'/3'-nucleotidase: surE.
* Deoxyuridine <=> Uracil. Deoxyuridine + Orthophosphate <=> Uracil + 2-Deoxy-D-ribose 1-phosphate (R02484, EC 2.4.2.3, 2.4.2.1). Catalysed by uridine phosphorylase: udp; purine-nucleoside phosphorylase: deoD.
* (R)-S-Lactoylglutathione <=> Methylglyoxal. (R)-S-Lactoylglutathione <=> Glutathione + Methylglyoxal (R02530, EC 4.4.1.5). Catalysed by lactoylglutathione lyase: FP2346.
* beta-D-Fructose 6-phosphate <=> alpha-D-Glucose 6-phosphate. alpha-D-Glucose 6-phosphate <=> beta-D-Fructose 6-phosphate (R02740, EC 5.3.1.9). Catalysed by glucose-6-phosphate isomerase: pgi.
* 2-Deoxy-D-ribose 5-phosphate <=> D-Glyceraldehyde 3-phosphate. 2-Deoxy-D-ribose 5-phosphate <=> D-Glyceraldehyde 3-phosphate + Acetaldehyde (R01066, EC 4.1.2.4). Catalysed by deoxyribose-phosphate aldolase: deoC (FP2118).
* 3-Oxoacyl-[acyl-carrier protein] <=> (3R)-3-Hydroxyacyl-[acyl-carrier protein]. (3R)-3-Hydroxyacyl-[acyl-carrier protein] + NADP+ <=> 3-Oxoacyl-[acyl-carrier protein] + NADPH + H+ (R02767, EC 1.1.1.100). Catalysed by 3-oxoacyl-[acyl-carrier protein] reductase: FP0964, FP2285.
* (3R)-3-Hydroxyacyl-[acyl-carrier protein] <=> trans-2,3-Dehydroacyl-[acyl-carrier protein]. (3R)-3-Hydroxyacyl-[acyl-carrier protein] <=> trans-2,3-Dehydroacyl-[acyl-carrier protein] + H2O (R10208, EC 4.2.1.59). Catalysed by 3-hydroxyacyl-[acyl-carrier-protein] dehydratase: FP2259; UDP-3-O-[3-hydroxymyristoyl] N-acetylglucosamine deacetylase / 3-hydroxyacyl-[acyl-carrier-protein] dehydratase: lpxC_fabZ.
* UDP-N-acetylmuramoyl-L-alanine <=> UDP-N-acetylmuramoyl-L-alanyl-D-glutamate. ATP + UDP-N-acetylmuramoyl-L-alanine + D-Glutamate <=> ADP + Orthophosphate + UDP-N-acetylmuramoyl-L-alanyl-D-glutamate (R02783, EC 6.3.2.9). Catalysed by UDP-N-acetylmuramoylalanine--D-glutamate ligase: murD (FP2059).
* UDP-N-acetylmuramoyl-L-alanyl-gamma-D-glutamyl-L-lysine <=> UDPMurNAc(oyl-L-Ala-D-gamma-Glu-L-Lys-D-Ala-D-Ala). ATP + UDP-N-acetylmuramoyl-L-alanyl-gamma-D-glutamyl-L-lysine + D-Alanyl-D-alanine <=> ADP + Orthophosphate + UDPMurNAc(oyl-L-Ala-D-gamma-Glu-L-Lys-D-Ala-D-Ala) (R04573, EC 6.3.2.10). Catalysed by Alr-MurF fusion protein: mur_alr; UDP-N-acetylmuramoyl-tripeptide--D-alanyl-D-alanine ligase: murF.
* UDPMurNAc(oyl-L-Ala-D-gamma-Glu-L-Lys-D-Ala-D-Ala) <=> MurAc(oyl-L-Ala-D-gamma-Glu-L-Lys-D-Ala-D-Ala)-diphospho-undecaprenol. UDPMurNAc(oyl-L-Ala-D-gamma-Glu-L-Lys-D-Ala-D-Ala) + di-trans,poly-cis-Undecaprenyl phosphate <=> UMP + MurAc(oyl-L-Ala-D-gamma-Glu-L-Lys-D-Ala-D-Ala)-diphospho-undecaprenol (R05629, EC 2.7.8.13). Catalysed by phospho-N-acetylmuramoyl-pentapeptide-transferase: mraY.
* MurAc(oyl-L-Ala-D-gamma-Glu-L-Lys-D-Ala-D-Ala)-diphospho-undecaprenol <=> Undecaprenyl-diphospho-N-acetylmuramoyl-(N-acetylglucosamine)-L-alanyl-gamma-D-glutamyl-L-lysyl-D-alanyl-D-alanine. MurAc(oyl-L-Ala-D-gamma-Glu-L-Lys-D-Ala-D-Ala)-diphospho-undecaprenol + UDP-N-acetyl-alpha-D-glucosamine <=> Undecaprenyl-diphospho-N-acetylmuramoyl-(N-acetylglucosamine)-L-alanyl-gamma-D-glutamyl-L-lysyl-D-alanyl-D-alanine + UDP (R05662, EC 2.4.1.227). Catalysed by UDP-N-acetylglucosamine--N-acetylmuramyl-(pentapeptide) pyrophosphoryl-undecaprenol N-acetylglucosamine transferase: murG.
* XTP <=> Xanthosine 5'-phosphate. XTP + H2O <=> Xanthosine 5'-phosphate + Diphosphate (R02720, EC 3.6.1.66). Catalysed by XTP/dITP diphosphohydrolase: FP1819.
* Pantetheine <=> Pantetheine 4'-phosphate. ATP + Pantetheine <=> ADP + Pantetheine 4'-phosphate (R02971, EC 2.7.1.33). Catalysed by type III pantothenate kinase: FP2434.
* UDP-N-acetylmuramoyl-L-alanine <=> UDP-N-acetylmuramate. ATP + UDP-N-acetylmuramate + L-Alanine <=> ADP + Orthophosphate + UDP-N-acetylmuramoyl-L-alanine (R03193, EC 6.3.2.8). Catalysed by UDP-N-acetylmuramate--alanine ligase: murC (FP2056).
* 4-Trimethylammoniobutanal <=> 4-Trimethylammoniobutanoate. 4-Trimethylammoniobutanal + NAD+ + H2O <=> 4-Trimethylammoniobutanoate + NADH + H+ (R03283, EC 1.2.1.3). Catalysed by aldehyde dehydrogenase (NAD+): aldH, pcd.
* 3'-AMP <=> Adenosine. 3'-AMP + H2O <=> Adenosine + Orthophosphate (R01562, EC 3.1.3.6). Catalysed by 5'/3'-nucleotidase: surE.
* 3'-UMP <=> Uridine. 3'-UMP + H2O <=> Uridine + Orthophosphate (R01877, EC 3.1.3.6). Catalysed by 5'/3'-nucleotidase: surE.
* Carbamate <=> Carbamoyl phosphate. ATP + Carbamate <=> ADP + Carbamoyl phosphate (R01395, EC 6.3.5.5). Catalysed by carbamoyl-phosphate synthase large subunit: FP1282, carB; carbamoyl-phosphate synthase small subunit: carA.
* D-Allose 6-phosphate <=> D-Allulose 6-phosphate (R09030, EC 5.3.1.6). Catalysed by ribose 5-phosphate isomerase B: rpiB.
* L-Selenocysteine <=> L-Alanine + Hydrogen selenide. L-Selenocysteine + Reduced acceptor <=> Hydrogen selenide + L-Alanine + Acceptor (R03599, EC 4.4.1.16). Catalysed by cysteine desulfurase / selenocysteine lyase: sufS (FP2389).
* Glutaminyl-tRNA <=> L-Glutamine. ATP + L-Glutamine + tRNA(Gln) <=> AMP + Diphosphate + Glutaminyl-tRNA (R03652, EC 6.1.1.18). Catalysed by glutaminyl-tRNA synthetase: glnS (FP2494).
* 3'-CMP <=> Cytidine. 3'-CMP + H2O <=> Cytidine + Orthophosphate (R02370, EC 3.1.3.6). Catalysed by 5'/3'-nucleotidase: surE.
* 5-Hydroxyindoleacetaldehyde <=> 5-Hydroxyindoleacetate. 5-Hydroxyindoleacetaldehyde + NAD+ + H2O <=> 5-Hydroxyindoleacetate + H+ + NADH (R04903, EC 1.2.1.3). Catalysed by aldehyde dehydrogenase (NAD+): aldH, pcd.
* Se-Methyl-L-selenocysteine <=> Methaneselenol. Se-Methyl-L-selenocysteine + H2O <=> Pyruvate + Ammonia + Methaneselenol (R09366, EC 4.4.1.1). Catalysed by cystathionine gamma-lyase: FP0354.
* L-Selenocystathionine <=> Selenohomocysteine. L-Selenocystathionine + H2O <=> Selenohomocysteine + Ammonia + Pyruvate (R04941, EC 4.4.1.13). Catalysed by cysteine-S-conjugate beta-lyase: FP0354.
* L-Selenomethionine <=> Methaneselenol. L-Selenomethionine + H2O <=> Methaneselenol + Ammonia + 2-Oxobutanoate (R04770, EC 4.4.1.1, 4.4.1.11). Catalysed by cystathionine gamma-lyase: FP0354; methionine-gamma-lyase: FP1733.
* L-Selenomethionine <=> Selenomethionyl-tRNA(Met). ATP + L-Selenomethionine + tRNA(Met) <=> AMP + Diphosphate + Selenomethionyl-tRNA(Met) (R04773, EC 6.1.1.10). Catalysed by methionyl-tRNA synthetase: metG (FP0055).
* Guanosine 3'-phosphate <=> Guanosine. Guanosine 3'-phosphate + H2O <=> Guanosine + Orthophosphate (R02148, EC 3.1.3.6). Catalysed by 5'/3'-nucleotidase: surE.
* trans-3-Chloroacrylic acid <=> trans-3-Chloroallyl aldehyde. trans-3-Chloroallyl aldehyde + H2O <=> trans-3-Chloroacrylic acid + 2 H+ (R05237, EC 1.2.1.3). Catalysed by aldehyde dehydrogenase (NAD+): aldH, pcd.
* cis-3-Chloroacrylic acid <=> cis-3-Chloroallyl aldehyde. cis-3-Chloroallyl aldehyde + H2O <=> cis-3-Chloroacrylic acid + 2 H+ (R05238, EC 1.2.1.3). Catalysed by aldehyde dehydrogenase (NAD+): aldH, pcd.
* Chloroacetic acid <=> Chloroacetaldehyde. Chloroacetaldehyde + NAD+ + H2O <=> Chloroacetic acid + NADH + H+ (R05286, EC 1.2.1.3). Catalysed by aldehyde dehydrogenase (NAD+): aldH, pcd.
* L-Allothreonine <=> Glycine. L-Allothreonine <=> Glycine + Acetaldehyde (R06171, EC 4.1.2.48). Catalysed by threonine aldolase: ltaE.
* (6Z,9Z,12Z)-Octadecatrienoic acid <=> Linoleate. Linoleate + 2 Reduced ferredoxin + Oxygen + 2 H+ <=> (6Z,9Z,12Z)-Octadecatrienoic acid + 2 Oxidized ferredoxin + 2 H2O (R07063, EC 1.14.19.46). Catalysed by sn-1 linoleoyl-lipid 6-desaturase: FP0413.
* (S)-2-Aminobutanoate <=> 2-Oxobutanoate. (S)-2-Aminobutanoate + 2-Oxoglutarate <=> 2-Oxobutanoate + L-Glutamate (R10991, EC 2.6.1.42). Catalysed by branched-chain amino acid aminotransferase: ilvE, FP1741, FP2006.
* H. pylori KDO2-lipid IVA <=> Stearoyl-KDO2-lipid IVA. Octadecanoyl-[acyl-carrier protein] + H. pylori KDO2-lipid IVA <=> Stearoyl-KDO2-lipid IVA + Acyl-carrier protein (R12193, EC 2.3.1.-). Catalysed by Kdo2-lipid IVA lauroyltransferase/acyltransferase: FP0861.
* Acyl-[acyl-carrier protein] + Malonyl-[acyl-carrier protein] <=> 3-Oxoacyl-[acyl-carrier protein] + CO2 + Acyl-carrier protein (R02768, EC 2.3.1.179, 2.3.1.41). Catalysed by 3-oxoacyl-[acyl-carrier-protein] synthase I: FP2265, FP2269, fabB; 3-oxoacyl-[acyl-carrier-protein] synthase II: fabF.

[Other genes on the map]
* FP0920: Cytochrome c oxidase family protein [K00404; EC 7.1.1.9]
* FP0919: Cytochrome c oxidase family protein [K00405]
* ccoP (FP1158): Cytochrome c oxidase, cbb3-type, subunit III [K00406]
* ccoQ (FP1157): Cytochrome c oxidase, cbb3-type, subunit IV [K00407]
* atpB (FP2462): ATP synthase A subunit [K02108]
* atpF (FP2460): ATP synthase B subunit [K02109]
* atpE (FP2461): ATP synthase C subunit [K02110]
* atpA (FP2458): ATP synthase alpha subunit [K02111; EC 7.1.2.2, 7.2.2.1]
* atpD (FP0114): ATP synthase beta subunit [K02112; EC 7.1.2.2, 7.2.2.1]
* atpH (FP2459): ATP synthase delta subunit [K02113]
* atpC (FP0115): ATP synthase epsilon subunit [K02114]
* atpG (FP2457): ATP synthase gamma subunit [K02115]
* ctaD (FP0379): Cytochrome c oxidase, subunit I [K02274; EC 7.1.1.9]
* ctaC (FP0378): Cytochrome c oxidase, subunit II [K02275; EC 7.1.1.9]
* ctaE (FP2107): Cytochrome c oxidase, subunit III [K02276; EC 7.1.1.9]
* FP2108: Cytochrome c oxidase family protein [K02276; EC 7.1.1.9]
* ftsI (FP2062): Peptidoglycan glycosyltransferase FtsI [K03587; EC 3.4.16.4]
* mtgA (FP2347): Monofunctional biosynthetic peptidoglycan transglycosylase [K03814; EC 2.4.99.28]
* ndh (FP1931): NADH dehydrogenase [K03885; EC 1.6.5.9]
* mrcA (FP0025): Penicillin-binding protein 1A [K05366; EC 2.4.99.28, 3.4.16.4]
* pbpC (FP2234): Membrane carboxypeptidase/penicillin-binding protein PbpC [K05367; EC 2.4.99.28]
* pbpA (FP2420): Penicillin-binding protein 2. Peptidoglycan glycosyltransferase [K05515; EC 3.4.16.4]
* FP0034: Cytochrome c551/c552 family protein [K08738]
* ccoN_ccoO (FP1156): Cytochrome c oxidase, cbb3-type, subunit I and II [K15862; EC 7.1.1.9]

[Modules complete in this genome]
* Valine/isoleucine biosynthesis, pyruvate => valine / 2-oxobutanoate => isoleucine (M00019)
* Tryptophan biosynthesis, chorismate => tryptophan (M00023)
* C10-C20 isoprenoid biosynthesis, bacteria (M00364)
* Histidine biosynthesis, PRPP => histidine (M00026)
* Methionine degradation (M00035)
* De novo purine biosynthesis, PRPP + glutamine => IMP (M00048)
* Adenine ribonucleotide biosynthesis, IMP => ADP,ATP (M00049)
* Guanine ribonucleotide biosynthesis, IMP => GDP,GTP (M00050)
* Pyrimidine ribonucleotide biosynthesis, UMP => UDP/UTP,CDP/CTP (M00052)
* Cytochrome c oxidase, cbb3-type (M00156)
* Deoxyribonucleotide biosynthesis, ADP/GDP/CDP/UDP => dATP/dGTP/dCTP/dUTP (M00053)
* beta-Oxidation, acyl-CoA synthesis (M00086)
* CMP-KDO biosynthesis, ribulose-5P => CMP-KDO (M00063)
* Cysteine biosynthesis, homocysteine + serine => cysteine (M00338)
* Histidine degradation, histidine => N-formiminoglutamate => glutamate (M00045)
* NADH:quinone oxidoreductase, prokaryotes (M00144)
* Citrate cycle, first carbon oxidation, oxaloacetate => 2-oxoglutarate (M00010)
* Citrate cycle, second carbon oxidation, 2-oxoglutarate => oxaloacetate (M00011)
* Glycolysis, core module involving three-carbon compounds (M00002)
* Gluconeogenesis, oxaloacetate => fructose-6P (M00003)
* PRPP biosynthesis, ribose-5P => PRPP (M00005)
* Pantothenate biosynthesis, valine/L-aspartate => pantothenate (M00119)
* Pentose phosphate pathway, non-oxidative phase, fructose-6P => ribose-5P (M00007)
* Citrate cycle (TCA cycle, Krebs cycle) (M00009)
* Coenzyme A biosynthesis, pantothenate => CoA (M00120)
* Heme biosynthesis, plants and bacteria, glutamate => heme (M00121)
* Biotin biosynthesis, pimeloyl-ACP/CoA => biotin (M00123)
* Cytochrome c oxidase, prokaryotes (M00155)
* Glycine cleavage system (M00621)
* Isoleucine biosynthesis, threonine => 2-oxobutanoate => isoleucine (M00570)
* F-type ATPase, prokaryotes and chloroplasts (M00157)
* Fatty acid biosynthesis, initiation (M00082)
* Fatty acid biosynthesis, elongation (M00083)
* Pyruvate oxidation, pyruvate => acetyl-CoA (M00307)
* Phosphatidylethanolamine (PE) biosynthesis, PA => PS => PE (M00093)
* dTDP-L-Rha biosynthesis, Glc-1P => dTDP-L-Rha (M00793)
* Lipoic acid biosynthesis, plants and bacteria, octanoyl-ACP => dihydrolipoyl-E2/H (M00881)
* UDP-L-FucNAc biosynthesis, UDP-GlcNAc => UDP-L-FucNAc (M00923)
* Proline degradation, proline => glutamate (M00970)
* Proline metabolism (M00972)
* UDP-GalNAcA biosynthesis, UDP-GlcNAc => UDP-GalNAcA (M01036)
* Zeaxanthin biosynthesis, lycopene => beta-carotene => zeaxanthin (M01045)
* GDP-Man biosynthesis, Fru-6P => GDP-Man (M01000)
* GDP-6-deoxy-Tal biosynthesis, GDP-Man => GDP-6-deoxy-Tal (M01019)

[Related pathways]
* Glycolysis / Gluconeogenesis; Citrate cycle (TCA cycle); Pentose phosphate pathway; Pentose and glucuronate interconversions; Fructose and mannose metabolism; Galactose metabolism; Ascorbate and aldarate metabolism; Fatty acid biosynthesis; Fatty acid degradation; Ubiquinone and other terpenoid-quinone biosynthesis; Oxidative phosphorylation; Arginine biosynthesis; Purine metabolism; Pyrimidine metabolism; Alanine, aspartate and glutamate metabolism; Glycine, serine and threonine metabolism; Monobactam biosynthesis; Cysteine and methionine metabolism; Valine, leucine and isoleucine degradation; Valine, leucine and isoleucine biosynthesis; Lysine biosynthesis; Lysine degradation; Arginine and proline metabolism; Histidine metabolism; Tyrosine metabolism; Phenylalanine metabolism; Benzoate degradation; Tryptophan metabolism; Phenylalanine, tyrosine and tryptophan biosynthesis; Novobiocin biosynthesis; beta-Alanine metabolism; Taurine and hypotaurine metabolism; Selenocompound metabolism; Cyanoamino acid metabolism; D-Amino acid metabolism; Glutathione metabolism; Starch and sucrose metabolism; Amino sugar and nucleotide sugar metabolism; Streptomycin biosynthesis; Polyketide sugar unit biosynthesis; Acarbose and validamycin biosynthesis; Lipopolysaccharide biosynthesis; O-Antigen nucleotide sugar biosynthesis; Exopolysaccharide biosynthesis; Peptidoglycan biosynthesis; Teichoic acid biosynthesis; Glycerolipid metabolism; Glycerophospholipid metabolism; alpha-Linolenic acid metabolism; Pyruvate metabolism; Chloroalkane and chloroalkene degradation; Glyoxylate and dicarboxylate metabolism; Propanoate metabolism; Styrene degradation; Butanoate metabolism; C5-Branched dibasic acid metabolism; One carbon pool by folate; Methane metabolism; Carbon fixation by Calvin cycle; Other carbon fixation pathways; Thiamine metabolism; Riboflavin metabolism; Vitamin B6 metabolism; Nicotinate and nicotinamide metabolism; Pantothenate and CoA biosynthesis; Biotin metabolism; Lipoic acid metabolism; Folate biosynthesis; Porphyrin metabolism; Terpenoid backbone biosynthesis; Carotenoid biosynthesis; Pinene, camphor and geraniol degradation; Nitrogen metabolism; Sulfur metabolism; Biosynthesis of unsaturated fatty acids
